Toluene degradation in Leptospira interrogans serogroup Icterohaemorrhagiae serovar Lai (strain 56601)
Subsystem of Path2Models BMID000000141832, a genome-scale metabolic model of Leptospira interrogans serogroup Icterohaemorrhagiae serovar Lai (strain 56601). It holds 2 reactions and 7 genes.
The model assigns no subsystems; reactions are grouped by the KEGG pathway of their KEGG reaction, so a group may be only a fragment of its pathway. Arrows are two-way because the pipeline did not curate directions.

reaction | equation | compartment | EC | gene rule | PMID
toluene,NADH:oxygen oxidoreductase (1,2-hydroxylating) | H(+) + NADH(2-) + dioxygen + toluene ⇌ toluene-cis-1,2-dihydrodiol + NAD(+) | intracellular | 1.14.12.11 | LA_3561 | -
R05599 | H2O + (E)-2-benzylidenesuccinyl-CoA(5-) ⇌ 2-carboxymethyl-3-hydroxyphenylpropionyl-CoA | intracellular | 4.2.1.- | MetaCyc_GJBB_65_MONOMER or MetaCyc_GJBB_744_MONOMER or MetaCyc_GJBB_833_MONOMER or MetaCyc_GJBB_1841_MONOMER or MetaCyc_GJBB_2685_MONOMER or MetaCyc_GJBB_2907_MONOMER | -